# Cardiolipin Biosynthesis CL(16:0/22:5(4Z,7Z,10Z,13Z,16Z)/18:1(9Z)/18:1(11Z)) (SMP0068812, PW069825)

Organism: Mus musculus
Category: Metabolic

## Summary
Cardiolipin (CL) is an important component of the inner mitochondrial membrane where it constitutes about 20% of the total lipid composition. It is essential for the optimal function of numerous enzymes that are involved in mitochondrial energy metabolism (Wikipedia). Cardiolipin biosynthesis occurs mainly in the mitochondria, but there also exists an alternative synthesis route for CDP-diacylglycerol that takes place in the endoplasmic reticulum. This second route may supplement this pathway. All membrane-localized enzymes are coloured dark green in the image. First, dihydroxyacetone phosphate (or glycerone phosphate) from glycolysis is used by the cytosolic enzyme glycerol-3-phosphate dehydrogenase [NAD(+)] to synthesize sn-glycerol 3-phosphate. Second, the mitochondrial outer membrane enzyme glycerol-3-phosphate acyltransferase esterifies an acyl-group to the sn-1 position of sn-glycerol 3-phosphate to form 1-acyl-sn-glycerol 3-phosphate (lysophosphatidic acid or LPA). Third, the enzyme 1-acyl-sn-glycerol-3-phosphate acyltransferase converts LPA into phosphatidic acid (PA or 1,2-diacyl-sn-glycerol 3-phosphate) by esterifying an acyl-group to the sn-2 position of the glycerol backbone. PA is then transferred to the inner mitochondrial membrane to continue cardiolipin synthesis. Fourth, magnesium-dependent phosphatidate cytidylyltransferase catalyzes the conversion of PA into CDP-diacylglycerol. Fifth, CDP-diacylglycerol--glycerol-3-phosphate 3-phosphatidyltransferase synthesizes phosphatidylglycerophosphate (PGP). Sixth, phosphatidylglycerophosphatase and protein-tyrosine phosphatase dephosphorylates PGP to form phosphatidylglycerol (PG). Last, cardiolipin synthase catalyzes the synthesis of cardiolipin by transferring a phosphatidyl group from a second CDP-diacylglycerol to PG. It requires a divalent metal cation cofactor.

## Reactions
1. NADH + Dihydroxyacetone phosphate + Hydrogen Ion => NAD + Glycerol 3-phosphate; catalyst: Glycerol-3-phosphate dehydrogenase [NAD(+)], cytoplasmic (Gpd1)
2. Palmityl-CoA + Glycerol 3-phosphate => Coenzyme A + LPA(16:0/0:0); catalyst: Glycerol-3-phosphate acyltransferase 1, mitochondrial (Gpam)
3. Osbondoyl-CoA + LPA(16:0/0:0) => Coenzyme A + PA(16:0/22:5(4Z,7Z,10Z,13Z,16Z)); catalyst: 1-acyl-sn-glycerol-3-phosphate acyltransferase epsilon (Agpat5)
4. Transport: PA(16:0/22:5(4Z,7Z,10Z,13Z,16Z)) [Mitochondrial Outer Membrane] => PA(16:0/22:5(4Z,7Z,10Z,13Z,16Z)) [Mitochondrial Inner Membrane]
5. PA(16:0/22:5(4Z,7Z,10Z,13Z,16Z)) + Cytidine triphosphate => CDP-DG(16:0/22:5(4Z,7Z,10Z,13Z,16Z)) + Pyrophosphate; catalyst: Phosphatidate cytidylyltransferase 2 (Cds2); EC 2.7.7.41
6. CDP-DG(16:0/22:5(4Z,7Z,10Z,13Z,16Z)) + Glycerol 3-phosphate => Cytidine monophosphate + PGP(16:0/22:5(4Z,7Z,10Z,13Z,16Z)); catalyst: CDP-diacylglycerol--glycerol-3-phosphate 3-phosphatidyltransferase, mitochondrial (Pgs1); EC 2.7.8.5
7. Water + PGP(16:0/22:5(4Z,7Z,10Z,13Z,16Z)) => PG(16:0/22:5(4Z,7Z,10Z,13Z,16Z)) + Phosphate; catalyst: Phosphatidylglycerophosphatase and protein-tyrosine phosphatase 1 (Ptpmt1)
8. CDP-DG(18:1(9Z)/18:1(11Z)) + PG(16:0/22:5(4Z,7Z,10Z,13Z,16Z)) => Cytidine monophosphate + CL(16:0/22:5(4Z,7Z,10Z,13Z,16Z)/18:1(9Z)/18:1(11Z)); catalyst: Cardiolipin synthase (CMP-forming) (Crls1)

## Linked pathways
Glycolysis via Dihydroxyacetone phosphate

## Proteins
Glycerol-3-phosphate acyltransferase 1, mitochondrial (Gpam, Q61586); Phosphatidylglycerophosphatase and protein-tyrosine phosphatase 1 (Ptpmt1, Q66GT5); CDP-diacylglycerol--glycerol-3-phosphate 3-phosphatidyltransferase, mitochondrial (Pgs1, Q8BHF7); Phosphatidate cytidylyltransferase 2 (Cds2, Q99L43); 1-acyl-sn-glycerol-3-phosphate acyltransferase epsilon (Agpat5, Q9D1E8); Cardiolipin synthase (CMP-forming) (Crls1, Q80ZM8); Glycerol-3-phosphate dehydrogenase [NAD(+)], cytoplasmic (Gpd1, P13707)

## Metabolites
CDP-DG(16:0/22:5(4Z,7Z,10Z,13Z,16Z)); CDP-DG(18:1(9Z)/18:1(11Z)); CL(16:0/22:5(4Z,7Z,10Z,13Z,16Z)/18:1(9Z)/18:1(11Z)); Coenzyme A; Cytidine monophosphate; Cytidine triphosphate; Dihydroxyacetone phosphate; Glycerol 3-phosphate; Hydrogen Ion; LPA(16:0/0:0); NAD; NADH; Osbondoyl-CoA; PA(16:0/22:5(4Z,7Z,10Z,13Z,16Z)); PG(16:0/22:5(4Z,7Z,10Z,13Z,16Z)); PGP(16:0/22:5(4Z,7Z,10Z,13Z,16Z)); Palmityl-CoA; Phosphate; Pyrophosphate; Water